diacylglycerol synthesis, chloroplast in Arabidopsis thaliana
Subsystem of pcm.v1 (emilpaulitz/PCM), a genome-scale metabolic model of Arabidopsis thaliana. It holds 5 reactions and 5 genes.

1. phosphatic acid phosphatase (PAP_h1), EC 3.1.3.4
   H2O, water [chloroplast] + [GP1001] PA(16:0/16:0) [chloroplastMembrane] => Orthophosphate [chloroplast] + [GL0201] DG(16:0/16:0) [chloroplastMembrane]
   Genes: LPP2 [At1g15080] or PAP1 [At2g01180] or LPPepsilon1 [At3g50920] or LPPgamma [At5g03080] or LPPepsilon2 [At5g66450]
   Evidence: PMID 17652095

2. phosphatic acid phosphatase (PAP_h2), EC 3.1.3.4
   H2O, water [chloroplast] + [GP1001] PA(18:1(9Z)/16:0), prokaryotic [chloroplastMembrane] => Orthophosphate [chloroplast] + [GL0201] DG(18:1(9Z)/16:0), prokaryotic [chloroplastMembrane]
   Genes: LPP2 [At1g15080] or PAP1 [At2g01180] or LPPepsilon1 [At3g50920] or LPPgamma [At5g03080] or LPPepsilon2 [At5g66450]
   Evidence: PMID 17652095

3. phosphatic acid phosphatase (PAP_h3), EC 3.1.3.4
   H2O, water [chloroplast] + [GP1001] PA(16:0/18:2(9Z,12Z)), eukaryotic [chloroplastMembrane] => Orthophosphate [chloroplast] + [GL0201] DG(16:0/18:2(9Z,12Z)), eukaryotic [chloroplastMembrane]
   Genes: LPP2 [At1g15080] or PAP1 [At2g01180] or LPPepsilon1 [At3g50920] or LPPgamma [At5g03080] or LPPepsilon2 [At5g66450]
   Evidence: PMID 17652095

4. phosphatic acid phosphatase (PAP_h4), EC 3.1.3.4
   H2O, water [chloroplast] + [GP1001] PA(18:2(9Z,12Z)/18:2(9Z,12Z)) [chloroplastMembrane] => Orthophosphate [chloroplast] + [GL0201] DG(18:2(9Z,12Z)/18:2(9Z,12Z)) [chloroplastMembrane]
   Genes: LPP2 [At1g15080] or PAP1 [At2g01180] or LPPepsilon1 [At3g50920] or LPPgamma [At5g03080] or LPPepsilon2 [At5g66450]
   Evidence: PMID 17652095

5. phosphatic acid phosphatase (PAP_h5), EC 3.1.3.4
   H2O, water [chloroplast] + [GP1001] PA(18:1(9Z)_18:2(9Z,12Z)) [chloroplastMembrane] => Orthophosphate [chloroplast] + [GL0201] DG(18:1(9Z)_18:2(9Z,12Z)) [chloroplastMembrane]
   Genes: LPP2 [At1g15080] or PAP1 [At2g01180] or LPPepsilon1 [At3g50920] or LPPgamma [At5g03080] or LPPepsilon2 [At5g66450]
   Evidence: PMID 17652095

Genes: LPP2, PAP1, LPPepsilon1, LPPgamma, LPPepsilon2